# Ribosome biogenesis in eukaryotes - Pseudomonas sp. MM213
KEGG pathway psmd03008
Organism: Pseudomonas sp. MM213 (Prokaryotes > Bacteria > other Gammaproteobacteria > Pseudomonas)
Genes are placed on KEGG's reference pathway by orthology. The organism may not use every step.
Only part of this genome's gene assignments is listed here.
Class: Genetic Information Processing > Translation

Ribosomes are the cellular factories responsible for making proteins. In eukaryotes, ribosome biogenesis involves the production and correct assembly of four rRNAs and about 80 ribosomal proteins. It requires hundreds of factors not present in the mature particle. In the absence of these proteins, ribosome biogenesis is stalled and cell growth is terminated even under optimal growth conditions. The primary pre-rRNA transcript is assembled into the 90S pre-ribosome, which contains both 40S and 60S assembly factors. Within this complex, the pre-rRNA is cleaved. pre-60S ribosomes are subjected to several sequential processing steps in the nucleoplasm involving numerous assembly intermediates before it is exported to the cytoplasm and matured into the 60S ribosomal subunit. The pre-40S ribosome is matured to the small ribosomal subunit in the cytoplasm by cleavage.

## Genes
  rnc (K5R88_15305): ribonuclease III [K03685; EC 3.1.26.3]
  orn (K5R88_23730): oligoribonuclease [K13288; EC 3.1.-.-]
